One subsystem of Path2Models BMID000000141529, a genome-scale metabolic model of Desulfovibrio vulgaris (strain Hildenborough / ATCC 29579 / NCIMB 8303): 1 reaction and 1 gene.
The model assigns no subsystems; reactions are grouped by the KEGG pathway of their KEGG reaction, so a group may be only a fragment of its pathway. Arrows are two-way because the pipeline did not curate directions.

- 2-Hydroxy-5-methyl-cis,cis-muconate <=> 5-methyl-2-oxo-3-hexene-1,6-dioate in the intracellular. 2-Hydroxy-5-methyl-cis,cis-muconate 2-Oxo-5-methyl-cis-muconate isomerase (EC 5.3.2.-), encoded by DVU2421.

Subsystem: Xylene degradation